Carnitine shuttle in an organism or community that the file does not name
Subsystem of Skeletal Muscle ['T3(81403)'] (ACabbia/tissueModels-distance), a genome-scale metabolic model of an organism or community that the file does not name. It holds 80 reactions and 6 genes.
The model file names no subsystems; reactions are grouped by the subsystem or pathway that their identifiers have in BiGG, VMH, KEGG or MetaCyc, so a group may be only a fragment of its pathway.

reaction | equation | compartment | EC | gene rule | PMID
CSNAT3x: carnitine O-aceyltransferase, peroxisomal | (R)-carnitine + propionyl-CoA(4-) ⇌ coenzyme A(4-) + O-propanoylcarnitine | peroxisome | - | HGNC:2342 | -
PCRNtc: transport into the cytosol from peroxisome (carnitine) | O-propanoylcarnitine [peroxisome] → O-propanoylcarnitine [cytoplasm] | several | - | - | -
PCRNtm: transport into the mitochondria from cytosol (carnitine) | O-propanoylcarnitine [cytoplasm] → O-propanoylcarnitine [mitochondrion] | several | - | HGNC:1421 | -
CSNAT2m: carnitine O-aceyltransferase, mitochondrial | coenzyme A(4-) + O-propanoylcarnitine ⇌ (R)-carnitine + propionyl-CoA(4-) | mitochondrion | - | HGNC:2342 | -
DMHPTCRNCPT2: 2,6 dimethylheptanoly CoA carnitine transferase | coenzyme A(4-) + 2,6 dimethylheptanoyl carnitine ⇌ (R)-carnitine + 2,6-dimethylheptanoyl-CoA(4-) | mitochondrion | - | - | -
ARACHCRNt: carnitine/acylcarnitine translocase | arachidyl carnitine [cytoplasm] + (R)-carnitine [mitochondrion] → arachidyl carnitine [mitochondrion] + (R)-carnitine [cytoplasm] | several | - | HGNC:1421 | -
ARACHCPT2: carnitine acyltransferase II | arachidyl carnitine + coenzyme A(4-) → icosanoyl-CoA + (R)-carnitine | mitochondrion | - | HGNC:2330 | -
C160CRNt: carnitine/acylcarnitine translocase | (R)-carnitine [mitochondrion] + O-palmitoyl-L-carnitine [cytoplasm] → (R)-carnitine [cytoplasm] + O-palmitoyl-L-carnitine [mitochondrion] | several | - | HGNC:1421 | -
ADRNCPT1: carnitine O-palmitoyltransferase | (7Z,10Z,13Z,16Z)-docosatetraenoyl-CoA(4-) + (R)-carnitine → Adrenyl carnitine + coenzyme A(4-) | cytoplasm | - | HGNC:18540 or HGNC:2328 or HGNC:2329 | -
ADRNCRNt: transport into the mitochondria (carnitine) | Adrenyl carnitine [cytoplasm] → Adrenyl carnitine [mitochondrion] | several | - | HGNC:1421 | -
ADRNCPT2: carnitine transferase | Adrenyl carnitine + coenzyme A(4-) → (7Z,10Z,13Z,16Z)-docosatetraenoyl-CoA(4-) + (R)-carnitine | mitochondrion | - | HGNC:2330 | -
C180CRNt: carnitine/acylcarnitine translocase | (R)-carnitine [mitochondrion] + stearoylcarnitine [cytoplasm] → (R)-carnitine [cytoplasm] + stearoylcarnitine [mitochondrion] | several | - | HGNC:1421 | -
ARACHCPT1: carnitine acyltransferase I | icosanoyl-CoA + (R)-carnitine → arachidyl carnitine + coenzyme A(4-) | cytoplasm | - | HGNC:18540 or HGNC:2328 or HGNC:2329 | -
CSNATr: carnitine O-acetyltransferase | acetyl-CoA(4-) + (R)-carnitine ⇌ O-acetyl-L-carnitine + coenzyme A(4-) | cytoplasm | 2.3.1.7 | HGNC:2342 | -
DMNONCOACRNCPT1 | (R)-carnitine + 4,8 dimethylnonanoyl-CoA ⇌ coenzyme A(4-) + O-(4,8-dimethylnonanoyl)carnitine | cytoplasm | - | - | -
DMNONCRNt: 4,8 dimethylnonanoyl carnitine transport (mitochondria) | O-(4,8-dimethylnonanoyl)carnitine [cytoplasm] ⇌ O-(4,8-dimethylnonanoyl)carnitine [mitochondrion] | several | - | - | -
C160CPT1: carnitine acyltransferase I | (R)-carnitine + palmitoyl-CoA(4-) → coenzyme A(4-) + O-palmitoyl-L-carnitine | cytoplasm | 2.3.1.21 | HGNC:18540 or HGNC:2328 or HGNC:2329 | -
C161CPT1: production of palmitoleoylcarnitine | (R)-carnitine + (E)-hexadec-2-enoyl-CoA(4-) → coenzyme A(4-) + O-palmitoleoylcarnitine | cytoplasm | - | HGNC:18540 or HGNC:2328 or HGNC:2329 | -
C161CRNt: C161 transport into the mitochondria | O-palmitoleoylcarnitine [cytoplasm] → O-palmitoleoylcarnitine [mitochondrion] | several | - | HGNC:1421 | -
C161CPT2: transport of Hexadecenoyl-CoA into mitochondrial matrix | coenzyme A(4-) + O-palmitoleoylcarnitine → (R)-carnitine + (E)-hexadec-2-enoyl-CoA(4-) | mitochondrion | - | HGNC:2330 | -
TTDCRNt: carnitine/acylcarnitine translocase | (R)-carnitine [mitochondrion] + O-tetradecanoyl-L-carnitine [cytoplasm] → (R)-carnitine [cytoplasm] + O-tetradecanoyl-L-carnitine [mitochondrion] | several | - | HGNC:1421 | -
C161CPT12: carnitine O-palmitoyltransferase | (R)-carnitine + (E)-hexadec-2-enoyl-CoA(4-) → coenzyme A(4-) + trans-Hexadec-2-enoyl carnitine | cytoplasm | - | HGNC:18540 or HGNC:2328 or HGNC:2329 | -
C161CRN2t: C161 transport into the mitochondria | trans-Hexadec-2-enoyl carnitine [cytoplasm] → trans-Hexadec-2-enoyl carnitine [mitochondrion] | several | - | HGNC:1421 | -
C161CPT22: C161 transport into the mitochondria | coenzyme A(4-) + trans-Hexadec-2-enoyl carnitine → (R)-carnitine + (E)-hexadec-2-enoyl-CoA(4-) | mitochondrion | - | HGNC:2330 | -
C180CPT1: carnitine acyltransferase I | (R)-carnitine + stearoyl-CoA(4-) → coenzyme A(4-) + stearoylcarnitine | cytoplasm | - | HGNC:18540 or HGNC:2328 or HGNC:2329 | -
C181CPT1: transport of Octadecenoyl-CoA into mitochondrial matrix | (R)-carnitine + oleoyl-CoA(4-) → coenzyme A(4-) + (9E)-octadec-9-enoylcarnitine | cytoplasm | - | HGNC:18540 or HGNC:2329 or HGNC:2328 or HGNC:2329 or HGNC:2329 or HGNC:2329 | -
ELAIDCRNt: transport into the mitochondria (carnitine) | (9E)-octadec-9-enoylcarnitine [cytoplasm] → (9E)-octadec-9-enoylcarnitine [mitochondrion] | several | - | HGNC:1421 | -
C181CPT2: transport of Octadecenoyl-CoA into mitochondrial matrix | coenzyme A(4-) + (9E)-octadec-9-enoylcarnitine → (R)-carnitine + oleoyl-CoA(4-) | mitochondrion | - | HGNC:2330 | -
ELAIDCPT2: carnitine transferase | coenzyme A(4-) + (9E)-octadec-9-enoylcarnitine → (R)-carnitine + trans-2-octadecenoyl-CoA | mitochondrion | - | HGNC:2330 | -
C204CPT1: carnitine C20:4 transferase | arachidonoyl-CoA(4-) + (R)-carnitine → C20:4 carnitine + coenzyme A(4-) | cytoplasm | - | HGNC:18540 or HGNC:2328 or HGNC:2329 | -
C204CRNt: arachidonic acid transport into the mitochondria | C20:4 carnitine [cytoplasm] → C20:4 carnitine [mitochondrion] | several | - | HGNC:1421 | -
C204CPT2: arachidonic acid transport into the mitochondria | C20:4 carnitine + coenzyme A(4-) → arachidonoyl-CoA(4-) + (R)-carnitine | mitochondrion | - | HGNC:2330 | -
C226CPT1: carnitine C22:6 transferase | docosahexaenoyl-CoA(4-) + (R)-carnitine → cervonyl carnitine + coenzyme A(4-) | cytoplasm | - | HGNC:18540 or HGNC:2328 or HGNC:2329 | -
C226CRNt: C226 transport into the mitochondria | cervonyl carnitine [cytoplasm] → cervonyl carnitine [mitochondrion] | several | - | - | -
C226CPT2: C226 transport into the mitochondria | cervonyl carnitine + coenzyme A(4-) → docosahexaenoyl-CoA(4-) + (R)-carnitine | mitochondrion | - | HGNC:2330 | -
DCSPTN1CPT1: carnitine O-palmitoyltransferase | (R)-carnitine + docosa-4,7,10,13,16-pentaenoyl coenzyme A → coenzyme A(4-) + docosa-4,7,10,13,16-pentaenoyl carnitine | cytoplasm | - | HGNC:18540 or HGNC:2328 or HGNC:2329 | -
DCSPTN1CRNt: transport into the mitochondria (carnitine) | docosa-4,7,10,13,16-pentaenoyl carnitine [cytoplasm] → docosa-4,7,10,13,16-pentaenoyl carnitine [mitochondrion] | several | - | HGNC:1421 | -
DCSPTN1CPT2: carnitine transferase | coenzyme A(4-) + docosa-4,7,10,13,16-pentaenoyl carnitine → (R)-carnitine + docosa-4,7,10,13,16-pentaenoyl coenzyme A | mitochondrion | - | HGNC:2330 | -
DLNLCGCPT1: carnitine O-palmitoyltransferase | (R)-carnitine + all-cis-icosa-8,11,14-trienoyl-CoA → coenzyme A(4-) + dihomo-gamma-linolenyl carnitine | cytoplasm | - | HGNC:18540 or HGNC:2328 or HGNC:2329 | -
DLNLCGCRNt: transport into the mitochondria (carnitine) | dihomo-gamma-linolenyl carnitine [cytoplasm] → dihomo-gamma-linolenyl carnitine [mitochondrion] | several | - | HGNC:1421 | -
DLNLCGCPT2: carnitine transferase | coenzyme A(4-) + dihomo-gamma-linolenyl carnitine → (R)-carnitine + all-cis-icosa-8,11,14-trienoyl-CoA | mitochondrion | - | HGNC:2330 | -
EICOSTETCPT1: carnitine O-palmitoyltransferase | (R)-carnitine + (8Z,11Z,14Z,17Z)-icosatetraenoyl-CoA(4-) → coenzyme A(4-) + Eicosatetranoyl carnitine | cytoplasm | - | HGNC:18540 or HGNC:2328 or HGNC:2329 | -
EICOSTETCRNt: transport into the mitochondria (carnitine) | Eicosatetranoyl carnitine [cytoplasm] → Eicosatetranoyl carnitine [mitochondrion] | several | - | HGNC:1421 | -
EICOSTETCPT2: carnitine transferase | coenzyme A(4-) + Eicosatetranoyl carnitine → (R)-carnitine + (8Z,11Z,14Z,17Z)-icosatetraenoyl-CoA(4-) | mitochondrion | - | HGNC:2330 | -
ELAIDCPT1: carnitine O-palmitoyltransferase | (R)-carnitine + trans-2-octadecenoyl-CoA → coenzyme A(4-) + (9E)-octadec-9-enoylcarnitine | cytoplasm | - | HGNC:18540 or HGNC:2328 or HGNC:2329 | -
HPDCACRNCPT1: carnitine fatty-acyl transferase | (R)-carnitine + heptadecanoyl coa → coenzyme A(4-) + heptadecanoyl carnitine | cytoplasm | - | HGNC:18540 or HGNC:2328 or HGNC:2329 | -
HPDCACRNt: heptadecanoate transport into the mitochondria | heptadecanoyl carnitine [cytoplasm] → heptadecanoyl carnitine [mitochondrion] | several | - | HGNC:1421 | -
HPDCACRNCPT2: heptadecanoate transport into the mitochondria | coenzyme A(4-) + heptadecanoyl carnitine → (R)-carnitine + heptadecanoyl coa | mitochondrion | - | HGNC:2330 | -
LNELDCCPT1: carnitine O-palmitoyltransferase | (R)-carnitine + linoelaidyl coenzyme A → coenzyme A(4-) + O-linoelaidylcarnitine | cytoplasm | - | HGNC:18540 or HGNC:2328 or HGNC:2329 | -
LNELDCCRNt: transport into the mitochondria (carnitine) | O-linoelaidylcarnitine [cytoplasm] → O-linoelaidylcarnitine [mitochondrion] | several | - | HGNC:1421 | -
LNELDCCPT2: carnitine transferase | coenzyme A(4-) + O-linoelaidylcarnitine → (R)-carnitine + linoelaidyl coenzyme A | mitochondrion | - | HGNC:2330 | -
LNLCCPT1: carnitine O-palmitoyltransferase | (R)-carnitine + linoleoyl-CoA → coenzyme A(4-) + O-linoleoylcarnitine | cytoplasm | - | HGNC:18540 or HGNC:2328 or HGNC:2329 | -
LNLCCRNt: transport into the mitochondria (carnitine) | O-linoleoylcarnitine [cytoplasm] → O-linoleoylcarnitine [mitochondrion] | several | - | - | -
LNLCCPT2: carnitine transferase | coenzyme A(4-) + O-linoleoylcarnitine → (R)-carnitine + linoleoyl-CoA | mitochondrion | - | HGNC:2330 | -
LNLNCACPT1: carnitine O-palmitoyltransferase | (R)-carnitine + alpha-linolenoyl-CoA → coenzyme A(4-) + alpha-linolenyl carnitine | cytoplasm | - | HGNC:18540 or HGNC:2328 or HGNC:2329 | -
LNLNCACRNt: transport into the mitochondria (carnitine) | alpha-linolenyl carnitine [cytoplasm] → alpha-linolenyl carnitine [mitochondrion] | several | - | HGNC:1421 | -
LNLNCACPT2: carnitine transferase | coenzyme A(4-) + alpha-linolenyl carnitine → (R)-carnitine + alpha-linolenoyl-CoA | mitochondrion | - | HGNC:2330 | -
LNLNCGCPT1: carnitine O-palmitoyltransferase | (R)-carnitine + gamma-linolenoyl-CoA(4-) → coenzyme A(4-) + gamma-linolenyl carnitine | cytoplasm | - | HGNC:18540 or HGNC:2328 or HGNC:2329 | -
LNLNCGCRNt: transport into the mitochondria (carnitine) | gamma-linolenyl carnitine [cytoplasm] → gamma-linolenyl carnitine [mitochondrion] | several | - | HGNC:1421 | -
LNLNCGCPT2: carnitine transferase | coenzyme A(4-) + gamma-linolenyl carnitine → (R)-carnitine + gamma-linolenoyl-CoA(4-) | mitochondrion | - | HGNC:2330 | -
PTDCACRNCPT1: carnitine fatty-acyl transferase | (R)-carnitine + pentadecanoyl Coenzyme A → coenzyme A(4-) + pendtadenoyl carnitine | cytoplasm | - | HGNC:18540 or HGNC:2328 or HGNC:2329 | -
PTDCACRNt: pentadecanoate transport into the mitochondria | pendtadenoyl carnitine [cytoplasm] → pendtadenoyl carnitine [mitochondrion] | several | - | HGNC:1421 | -
PTDCACRNCPT2: pentadecanoate transport into the mitochondria | coenzyme A(4-) + pendtadenoyl carnitine → (R)-carnitine + pentadecanoyl Coenzyme A | mitochondrion | - | HGNC:2330 | -
RTOTALCRNCPT1: carnitine fatty-acyl transferase | fatty acyl-CoA + (R)-carnitine → O-acyl-L-carnitine + coenzyme A(4-) + 4 H+ | cytoplasm | - | HGNC:18540 or HGNC:2328 or HGNC:2329 | -
RTOTALCRNt: R group transport into the mitochondria | O-acyl-L-carnitine [cytoplasm] → O-acyl-L-carnitine [mitochondrion] | several | - | HGNC:1421 | -
RTOTALCRNCPT2: R group transport into the mitochondria | O-acyl-L-carnitine + coenzyme A(4-) + 4 H+ → fatty acyl-CoA + (R)-carnitine | mitochondrion | - | HGNC:2330 | -
STRDNCCPT1: carnitine O-palmitoyltransferase | (R)-carnitine + (6Z,9Z,12Z,15Z)-octadecatetraenoyl-CoA(4-) → coenzyme A(4-) + stearidonyl carnitine | cytoplasm | - | HGNC:18540 or HGNC:2328 or HGNC:2329 | -
STRDNCCRNt: transport into the mitochondria (carnitine) | stearidonyl carnitine [cytoplasm] → stearidonyl carnitine [mitochondrion] | several | - | HGNC:1421 | -
STRDNCCPT2: carnitine transferase | coenzyme A(4-) + stearidonyl carnitine → (R)-carnitine + (6Z,9Z,12Z,15Z)-octadecatetraenoyl-CoA(4-) | mitochondrion | - | HGNC:2330 | -
TMNDNCCPT1: carnitine O-palmitoyltransferase | (R)-carnitine + (5Z,8Z,11Z,14Z,17Z)-icosapentaenoyl-CoA(4-) → coenzyme A(4-) + Timnodonyl carnitine | cytoplasm | - | HGNC:18540 or HGNC:2328 or HGNC:2329 | -
TMNDNCCRNt: transport into the mitochondria (carnitine) | Timnodonyl carnitine [cytoplasm] → Timnodonyl carnitine [mitochondrion] | several | - | HGNC:1421 | -
TMNDNCCPT2: carnitine transferase | coenzyme A(4-) + Timnodonyl carnitine → (R)-carnitine + (5Z,8Z,11Z,14Z,17Z)-icosapentaenoyl-CoA(4-) | mitochondrion | - | HGNC:2330 | -
TTDCPT1: carnitine acyltransferase I | (R)-carnitine + myristoyl-CoA(4-) → coenzyme A(4-) + O-tetradecanoyl-L-carnitine | cytoplasm | - | HGNC:18540 or HGNC:2328 or HGNC:2329 | -
VACCCPT1: carnitine O-palmitoyltransferase | (R)-carnitine + (11E)-octadecenoyl-CoA(4-) → coenzyme A(4-) + (R)-oleoylcarnitine | cytoplasm | - | HGNC:18540 or HGNC:2328 or HGNC:2329 | -
VACCCRNt: transport into the mitochondria (carnitine) | (R)-oleoylcarnitine [cytoplasm] → (R)-oleoylcarnitine [mitochondrion] | several | - | HGNC:1421 | -
VACCCPT2: carnitine transferase | coenzyme A(4-) + (R)-oleoylcarnitine → (R)-carnitine + (11E)-octadecenoyl-CoA(4-) | mitochondrion | - | HGNC:2330 | -
TTDCPT2: carnitine acyltransferase II | coenzyme A(4-) + O-tetradecanoyl-L-carnitine → (R)-carnitine + myristoyl-CoA(4-) | mitochondrion | - | HGNC:2330 | -
C180CPT2: carnitine acyltransferase II | coenzyme A(4-) + stearoylcarnitine → (R)-carnitine + stearoyl-CoA(4-) | mitochondrion | - | HGNC:2330 | -
C160CPT2: carnitine acyltransferase II | coenzyme A(4-) + O-palmitoyl-L-carnitine → (R)-carnitine + palmitoyl-CoA(4-) | mitochondrion | 2.3.1.21 | HGNC:2330 | -
DMHPTCRNt: 2,6 dimethylheptanoyl crn transport | 2,6 dimethylheptanoyl carnitine [cytoplasm] ⇌ 2,6 dimethylheptanoyl carnitine [mitochondrion] | several | - | - | -